bin_007 (David-Lee86/min-com-choc): 2-oxoglutarate decarboxylation to succinyl-CoA
Organism: an organism or community that the file does not name
3 reactions and 8 genes.

1. 2-ketoglutarate dehydrogenase
   2-oxoglutarate + a [2-oxoglutarate dehydrogenase E2 protein] N6-lipoyl-L-lysine + H+ => a [2-oxoglutarate dehydrogenase E2 protein] N6-S-succinyldihydrolipoyl-L-lysine + CO2  (cytosol)
   Genes: (bin_007_contig12_49997_51985_-) or (bin_007_contig12_48910_49983_-)

2. dihydrolipoamide S-succinyltransferase
   CoA + a [2-oxoglutarate dehydrogenase E2 protein] N6-S-succinyldihydrolipoyl-L-lysine => succinyl-CoA + a [2-oxoglutarate dehydrogenase E2 protein] N6-dihydrolipoyl-L-lysine  (cytosol)
   Genes: (bin_007_contig12_47693_48490_-) or (bin_007_contig12_48498_48902_-)

3. RXN-7716
   a [2-oxoglutarate dehydrogenase E2 protein] N6-dihydrolipoyl-L-lysine + NAD+ => a [2-oxoglutarate dehydrogenase E2 protein] N6-lipoyl-L-lysine + NADH + H+  (cytosol)
   Genes: (bin_007_contig12_46122_46679_-) or (bin_007_contig26_9670_10698_+) or (bin_007_contig12_46836_47549_-) or (bin_007_contig11_88092_89849_-)

Genes: bin_007_contig12_49997_51985_-, bin_007_contig12_48910_49983_-, bin_007_contig12_47693_48490_-, bin_007_contig12_48498_48902_-, bin_007_contig12_46122_46679_-, bin_007_contig26_9670_10698_+, bin_007_contig12_46836_47549_-, bin_007_contig11_88092_89849_-